Ascorbate and aldarate metabolism in Escherichia coli (strain ATCC 9637 / CCM 2024 / DSM 1116 / NCIMB 8666 / NRRL B-766 / W)
Subsystem of Path2Models BMID000000142273, a genome-scale metabolic model of Escherichia coli (strain ATCC 9637 / CCM 2024 / DSM 1116 / NCIMB 8666 / NRRL B-766 / W). It holds 14 reactions and 30 genes.
The model assigns no subsystems; reactions are grouped by the KEGG pathway of their KEGG reaction, so a group may be only a fragment of its pathway. Arrows are two-way because the pipeline did not curate directions.

- D-xylulose 5-phosphate(2-) ⇌ L-ribulose 5-phosphate(2-) in the intracellular. L-ribulose-5-phosphate 4-epimerase (EC 5.1.3.4), encoded by ECW_m0059 or ECW_m3857 or ECW_m4560 or MetaCyc_GJE5_59_MONOMER or MetaCyc_GJE5_3847_MONOMER or MetaCyc_GJE5_4546_MONOMER.
- L-xylulose 5-phosphate(2-) ⇌ L-ribulose 5-phosphate(2-) in the intracellular. L-ribulose-5-phosphate 3-epimerase (EC 5.-.-.-, 5.1.3.1, 5.1.3.22), encoded by ECW_m3856 or ECW_m4559 or MetaCyc_GJE5_3846_MONOMER or MetaCyc_GJE5_4545_MONOMER.
- H(+) + NADPH + 2,3-diketogulonate ⇌ NADP(+) + 3-dehydro-L-gulonate in the intracellular. 3-Dehydro-L-gulonate:NADP+ 2-oxidoreductase (EC 1.1.1.130), encoded by ECW_m3849.
- H(+) + 3-dehydro-L-gulonate 6-phosphate + ADP ⇌ ATP + 3-dehydro-L-gulonate in the intracellular. ATP:3-dehydro-L-gulonate 6-phosphotransferase (EC 2.7.1.53), encoded by ECW_m3854.
- H(+) + NADH(2-) + 2,3-diketogulonate ⇌ 3-dehydro-L-gulonate + NAD(+) in the intracellular. 3-Dehydro-L-gulonate:NAD+ 2-oxidoreductase (EC 1.1.1.130), encoded by ECW_m3849.
- H2O + UDP-D-glucose(2-) + 2 NAD(+) ⇌ 3 H(+) + 2 NADH(2-) + UDP-alpha-D-glucuronate(3-) in the intracellular. UDP-glucose:NAD+ 6-oxidoreductase (EC 1.1.1.22), encoded by ECW_m2188 or MetaCyc_GJE5_2185_MONOMER.
- ascorbate + Protein N(pi)-phospho-L-histidine ⇌ Protein histidine + L-ascorbate-6-phosphate in the intracellular. R07671 (EC 2.7.1.69), encoded by ECW_m0126 or ECW_m4555 or ECW_m4557.
- H2O + L-ascorbate-6-phosphate ⇌ H(+) + 3-dehydro-L-gulonate 6-phosphate in the intracellular. R07677 (EC 3.1.1.-), encoded by ECW_m4554 or MetaCyc_GJE5_4540_MONOMER.
- H(+) + 3-dehydro-L-gulonate 6-phosphate ⇌ L-xylulose 5-phosphate(2-) + CO(2) in the intracellular. 3-dehydro-L-gulonate-6-phosphate carboxy-lyase (EC 4.1.1.85), encoded by ECW_m3855 or ECW_m4558 or MetaCyc_GJE5_3845_MONOMER or MetaCyc_GJE5_4544_MONOMER.
- pyruvate + 2-hydroxy-3-oxopropanoate ⇌ 2-dehydro-3-deoxy-D-glucarate(2-) in the intracellular. R03277 (EC 4.1.2.20), encoded by ECW_m3394.
- H2O + 2-dehydro-3-deoxy-D-glucarate(2-) ⇌ D-glucarate in the intracellular. D-glucarate hydro-lyase (EC 4.2.1.40), encoded by ECW_m2996.
- H2O + 5-dehydro-4-deoxy-D-glucarate(2-) ⇌ D-glucarate in the intracellular. D-Glucarate hydro-lyase (EC 4.2.1.40), encoded by ECW_m2996 or MetaCyc_GJE5_2990_MONOMER or MetaCyc_GJE5_2991_MONOMER.
- pyruvate + 2-hydroxy-3-oxopropanoate ⇌ 5-dehydro-4-deoxy-D-glucarate(2-) in the intracellular. 5-Dehydro-4-deoxy-D-glucarate tartronate-semialdehyde-lyase (EC 4.1.2.20), encoded by ECW_m3394 or MetaCyc_GJE5_3386_MONOMER.
- H2O + 5-dehydro-4-deoxy-D-glucarate(2-) ⇌ D-galactarate in the intracellular. galactarate hydro-lyase (5-dehydro-4-deoxy-D-glucarate-forming) (EC 4.2.1.42), encoded by ECW_m3396 or MetaCyc_GJE5_3388_MONOMER.

Genes: ECW_m3855, ECW_m4558, MetaCyc_GJE5_3845_MONOMER, MetaCyc_GJE5_4544_MONOMER, ECW_m3854, ECW_m0059, ECW_m3857, ECW_m4560, MetaCyc_GJE5_59_MONOMER, MetaCyc_GJE5_3847_MONOMER, MetaCyc_GJE5_4546_MONOMER, ECW_m3856, ECW_m4559, MetaCyc_GJE5_3846_MONOMER, MetaCyc_GJE5_4545_MONOMER, ECW_m2188, MetaCyc_GJE5_2185_MONOMER, ECW_m3849, ECW_m0126, ECW_m4555, ECW_m4557, ECW_m4554, MetaCyc_GJE5_4540_MONOMER, ECW_m3394, ECW_m2996, MetaCyc_GJE5_2990_MONOMER, MetaCyc_GJE5_2991_MONOMER, MetaCyc_GJE5_3386_MONOMER, ECW_m3396, MetaCyc_GJE5_3388_MONOMER